# Nitrogen metabolism - Corynebacterium pseudotuberculosis FRC41
KEGG pathway cpu00910
Organism: Corynebacterium pseudotuberculosis FRC41 (Prokaryotes > Bacteria > Actinomycetota > Corynebacterium)
Genes are placed on KEGG's reference pathway by orthology. The organism may not use every step.
Class: Metabolism > Energy metabolism

The biological process of the nitrogen cycle is a complex interplay among different microorganisms catalyzing different reactions, where nitrogen is found in various oxidation states ranging from +5 in nitrate to -3 in ammonia. The core nitrogen cycle involves four reduction pathways and two oxidation pathways. Nitrogen fixation is the process of reducing atmospheric molecular nitrogen to ammonia, a biologically useful reduced form incorporated into amino acids and other vital compounds. The ability of fixing atmospheric nitrogen by the nitrogenase enzyme complex is present in restricted prokaryotes (diazotrophs). The other reduction pathways are assimilatory nitrate reduction and dissimilatory nitrate reduction both for conversion to ammonia, and denitrification. Denitrification is a respiration in which nitrate or nitrite is reduced as a terminal electron acceptor under low oxygen or anoxic conditions, producing gaseous nitrogen compounds (N2, NO and N2O) to the atmosphere. The two oxidation pathways are nitrification and anaerobic ammonium oxidation (anammox). Nitrification is the oxidation of ammonia (NH3) with oxygen into nitrite followed by the oxidation of nitrite into nitrate. The first step is performed by ammonia-oxidizing microorganisms (e.g., Nitrosomonas and Nitrosococcus) and the second step by nitrite-oxidizing microorganisms (e.g., Nitrobacter). Anammox is a biochemical process of oxidizing ammonium (NH4+) into dinitrogen gas (N2) using nitrite as an electron acceptor. It occurs in the anammoxosome, a membrane bound compartment inside the cytoplasm, of anammox bacteria (e.g., Planctomycetes).

Reactions
* Nitrite => Nitric oxide. Nitric oxide + H2O + Ferricytochrome c <=> Nitrite + Ferrocytochrome c + H+ (R00783, EC 1.7.2.1). Catalysed by nitrite reductase (NO-forming): CPFRC_02820.
* Nitrite => Nitric oxide. Nitric oxide + H2O + Oxidized azurin <=> Nitrite + Reduced azurin + H+ (R00785, EC 1.7.2.1). Catalysed by nitrite reductase (NO-forming): CPFRC_02820.
* Nitric oxide => Nitrous oxide. 2 Nitric oxide + 2 Ferrocytochrome c + 2 H+ <=> Nitrous oxide + 2 Ferricytochrome c + H2O (R00294, EC 1.7.2.5). Catalysed by nitric oxide reductase subunit B: CPFRC_00655.
* Nitrite => Ammonia. Ammonia + 2 H2O + 6 Ferricytochrome c <=> Nitrite + 6 Ferrocytochrome c + 6 H+ (R05712, EC 1.7.2.2). Catalysed by nitrite reductase (cytochrome c-552): CPFRC_09350; cytochrome c nitrite reductase small subunit: nrfH (CPFRC_09355).
* Ammonia => L-Glutamine. ATP + L-Glutamate + Ammonia <=> ADP + Orthophosphate + L-Glutamine (R00253, EC 6.3.1.2). Catalysed by glutamine synthetase: glnA (CPFRC_07280), CPFRC_07465.
* L-Glutamate <=> Ammonia. L-Glutamate + NADP+ + H2O <=> 2-Oxoglutarate + Ammonia + NADPH + H+ (R00248, EC 1.4.1.4). Catalysed by glutamate dehydrogenase (NADP+): CPFRC_06765.
* CO2 => HCO3-. HCO3- + H+ <=> CO2 + H2O (R10092, EC 4.2.1.1). Catalysed by carbonic anhydrase: CPFRC_02935, CPFRC_08955.
* 2-Nitropropane => Nitrite. Ethylnitronate + Oxygen + Reduced FMN <=> Acetaldehyde + Nitrite + FMN + H2O (R00025, EC 1.13.12.16). Catalysed by nitronate monooxygenase: CPFRC_03515.
